Plant polysaccharide degradation in Sarcina nov ERR1022421
Subsystem of AGORA2 Sarcina nov ERR1022421, a genome-scale metabolic model of Sarcina nov ERR1022421, version 2.01. It holds 3 reactions and 2 genes.

1. a-galactosidase (melibiose) (GALS3), EC 3.2.1.22
   Water + Melibiose → D-Galactose + D-glucose  (cytosol)
   Genes: ERR1022421.contigs.RAST.CDS.5666 or ERR1022421.contigs.RAST.CDS.4570

2. a-galactosidase (stachyose) (STYSGH), EC 3.2.1.22
   Water + Stachyose ⇌ D-Galactose + Raffinose  (cytosol)
   Genes: ERR1022421.contigs.RAST.CDS.5666 or ERR1022421.contigs.RAST.CDS.4570

3. Raffinose galactohydrolase (RAFGH), EC 3.2.1.22
   Water + Raffinose → D-Galactose + Sucrose  (cytosol)
   Genes: ERR1022421.contigs.RAST.CDS.4570 or ERR1022421.contigs.RAST.CDS.5666

Genes: ERR1022421.contigs.RAST.CDS.5666, ERR1022421.contigs.RAST.CDS.4570